One subsystem of EMBL GEMs Anaerostipes hadrus BPB5, a genome-scale metabolic model of Anaerostipes hadrus BPB5: 3 reactions and 4 genes.
The model file names no subsystems; reactions are grouped by the subsystem or pathway that their identifiers have in BiGG, VMH, KEGG or MetaCyc, so a group may be only a fragment of its pathway.

- Glyceraldehyde 3-phosphate + L-Glutamine + Alpha-D-Ribose 5-phosphate -> L-Glutamate + H+ + 3 H2O + Phosphate + Pyridoxal 5'-phosphate in the cytosol. Pyridoxal-5-phosphate synthase, encoded by pdxS and WP_008393775.1.
- N2-Acetyl-L-ornithine + L-Glutamate <-> N-Acetyl-L-glutamate + Ornithine in the cytosol. Ornithine transacetylase (EC 2.3.1.35), encoded by RBI15_RS11870 or WP_077325172.1.
- L-Homoserine + O-Phospho-L-serine -> O-Phospho-L-homoserine + L-Serine in the cytosol. Phosphoserine:homoserine phosphotransferase, no gene assigned.

Genes: RBI15_RS11870, WP_077325172.1, pdxS, WP_008393775.1

Subsystem: Amino Acid Metabolism